L-methionine biosynthesis II (plants) in an organism or community that the file does not name
Subsystem of filtered-Reactions.tbl (DriesClose/Validation-PaRMMoSaHN), a genome-scale metabolic model of an organism or community that the file does not name. It holds 16 reactions and 3 genes.

reaction | equation | compartment | EC | gene rule | PMID
L-Cystine L-Cysteine-lyase (deaminating) | H2O + L-Cystine <=> Pyruvate + NH3 + Thiocysteine | cytosol | 4.4.1.1, 4.2.1.15 | KMAKEL_01360 or KMAKEL_02960 or KMAKEL_12675 | -
O-Acetylhomoserine succinate-lyase (adding cysteine) | Selenocysteine + O-Acetylhomoserine <=> H+ + Acetate + Selenocystathionine | cytosol | 2.5.1.48 | KMAKEL_01360 or KMAKEL_02960 or KMAKEL_12675 | -
O-Acetyl-L-homoserine succinate-lyase (adding cysteine) | O-Acetyl-L-homoserine + L-Cysteine <=> H+ + Acetate + Cystathionine | cytosol | 2.5.1.48 | KMAKEL_01360 or KMAKEL_02960 or KMAKEL_12675 | -
Cystathionine L-homocysteine-lyase (deaminating) | H2O + Cystathionine => Pyruvate + NH3 + Homocysteine | cytosol | 4.4.1.13, 4.4.1.6, 4.4.1.8 | KMAKEL_01360 or KMAKEL_12675 | -
O4-succinyl-L-homoserine:hydrogen sulfide S-(3-amino-3-carboxypropyl)transferase | H2S + O-Succinyl-L-homoserine <=> Homocysteine + Succinate | cytosol | 2.5.1.48 | KMAKEL_01360 or KMAKEL_02960 or KMAKEL_12675 | -
O-Succinyl-L-homoserine succinate-lyase (adding cysteine) | H+ + Cystathionine + Succinate <=> L-Cysteine + O-Succinyl-L-homoserine | cytosol | 2.5.1.48 | KMAKEL_01360 or KMAKEL_02960 or KMAKEL_12675 | -
L-Cysteine hydrogen-sulfide-lyase (deaminating; pyruvate-forming) | H2O + L-Cysteine => Pyruvate + H+ + NH3 + H2S | cytosol | 4.4.1.1, 4.2.1.15 | KMAKEL_01360 or KMAKEL_02960 or KMAKEL_12675 | -
O-Succinyl-L-homoserine succinate-lyase (adding cysteine) | L-Cysteine + O-Succinyl-L-homoserine <=> H+ + Succinate + (2R)-2-azaniumyl-4-{[(2R)-2-azaniumyl-2-carboxylatoethyl]sulfanyl}butanoate | cytosol | 2.5.1.48 | KMAKEL_01360 or KMAKEL_02960 or KMAKEL_12675 | -
O4-succinyl-L-homoserine:L-selenocysteine Se-(3-amino-3-carboxypropyl)transferase | Selenocysteine + O-Succinylhomoserine <=> H+ + Succinate + Selenocystathionine | cytosol | 2.5.1.48 | KMAKEL_01360 or KMAKEL_02960 or KMAKEL_12675 | -
Selenocystathionine L-homocysteine-lyase (deaminating) | H2O + Selenocystathionine => Pyruvate + NH3 + Selenohomocysteine | cytosol | 4.4.1.13, 4.4.1.6, 4.4.1.8 | KMAKEL_01360 or KMAKEL_12675 | -
O-phosphorylhomoserine:selenocysteine Se-(3-amino-3-carboxypropyl)transferase | Selenocysteine + O-Phosphorylhomoserine <=> H+ + Phosphate + Selenocystathionine | cytosol | 2.5.1.48 | KMAKEL_01360 or KMAKEL_02960 or KMAKEL_12675 | -
L-cystathionine L-homocysteine-lyase (deaminating; pyruvate-forming) | H2O + (2R)-2-azaniumyl-4-{[(2R)-2-azaniumyl-2-carboxylatoethyl]sulfanyl}butanoate => Pyruvate + NH3 + Homocysteine | cytosol | 4.4.1.13, 4.4.1.6, 4.4.1.8 | KMAKEL_01360 or KMAKEL_12675 | -
O-succinylhomoserine lyase (methanethiol) | MTTL + O-Succinyl-L-homoserine => H+ + L-Methionine + Succinate | cytosol | 2.5.1.48 | KMAKEL_01360 or KMAKEL_02960 or KMAKEL_12675 | -
S-Alkyl-L-cysteine alkylthiol-lyase (deaminating) | H+ + H2O + S-Alkyl-L-cysteine => Pyruvate + NH3 + Alkyl thiol | cytosol | 4.4.1.13, 4.4.1.6, 4.4.1.8 | KMAKEL_01360 or KMAKEL_12675 | -
RS-CH2-CH(NH3+)COO- thiol-lyase (deaminating) | H+ + H2O + S-Aryl-L-cysteine => Pyruvate + NH3 + RSH | cytosol | 4.4.1.13, 4.4.1.6, 4.4.1.8 | KMAKEL_01360 or KMAKEL_12675 | -
O-phosphorylhomoserine:selenocysteine Se-(3-amino-3-carboxypropyl)transferase | O-Phospho-L-homoserine + Selenocysteine => Phosphate + Selenocystathionine | cytosol | 2.5.1.48 | KMAKEL_01360 or KMAKEL_02960 or KMAKEL_12675 | -

Genes: KMAKEL_01360, KMAKEL_02960, KMAKEL_12675